SRR9220227.asm1 (Gibbons-Lab/2021_microbiome_course_data): Oxidoreduction of electron transfer metabolites
Organism: an organism or community that the file does not name
3 reactions and 5 genes.
The model file names no subsystems; reactions are grouped by the subsystem or pathway that their identifiers have in BiGG, VMH, KEGG or MetaCyc, so a group may be only a fragment of its pathway.

1. FORMATE-DEHYDROGENASE-NADP+-RXN
   Formate + NADP+ -> CO2 + NADPH  (cytosol)
   Genes: k141_204_21 or k141_338_10

2. NADH dehydrogenase (ubiquinone-8 & 3.5 protons), EC 1.6.5.3
   4.5 H+ [cytosol] + NADH [cytosol] + Ubiquinone-8 [cytosol] -> 3.5 H+ [extracellular space] + NAD+ [cytosol] + Ubiquinol-8 [cytosol]
   Genes: k141_53_188

3. Succinyl-coA reductase (NADPH), EC 1.2.1.76
   H+ + NADPH + Succinyl-CoA <-> CoA + NADP+ + Succinic semialdehyde  (cytosol)
   Genes: k141_244_161 or k141_824_75